Pathway: Cysteine and methionine metabolism - Elizabethkingia anophelis FMS-007
KEGG pathway emn00270
Organism: Elizabethkingia anophelis FMS-007 (Prokaryotes > Bacteria > Bacteroidota > Elizabethkingia)
The steps and any description are KEGG's general ones. This genome's genes are matched to them by orthology.
Class: Metabolism > Amino acid metabolism

Cysteine and methionine are sulfur-containing amino acids. Cysteine is synthesized from serine through different pathways in different organism groups. In bacteria and plants, cysteine is converted from serine (via acetylserine) by transfer of hydrogen sulfide. In animals, methionine-derived homocysteine is used as sulfur source and its condensation product with serine (cystathionine) is converted to cysteine. Cysteine is metabolized to pyruvate in multiple routes. Methionine is an essential amino acid, which animals cannot synthesize. In bacteria and plants, methionine is synthesized from aspartate. S-Adenosylmethionine (SAM), synthesized from methionine and ATP, is a methyl group donor in many important transfer reactions including DNA methylation for regulation of gene expression. SAM may also be used to regenerate methionine in the methionine salvage pathway.

Cysteine biosynthesis, serine => cysteine (module M00021, complete in this genome):
1. L-Serine <=> O-Acetyl-L-serine. L-Serine + Acetyl-CoA <=> O-Acetyl-L-serine + CoA (R00586, EC 2.3.1.30). Catalysed by serine O-acetyltransferase: M876_13455, M876_13815.
2. O-Acetyl-L-serine + Hydrogen sulfide => L-Cysteine. O-Acetyl-L-serine + Hydrogen sulfide <=> L-Cysteine + Acetate (R00897, EC 2.5.1.47). Catalysed by cysteine synthase: M876_13450.

Methionine biosynthesis, aspartate => homoserine => methionine (module M00017, partly present):
1. L-Aspartate => 4-Phospho-L-aspartate. ATP + L-Aspartate <=> ADP + 4-Phospho-L-aspartate (R00480, EC 2.7.2.4). Catalysed by aspartate kinase: M876_11720, M876_12700; bifunctional aspartokinase / homoserine dehydrogenase 1: M876_08345, M876_15090.
2. 4-Phospho-L-aspartate => L-Aspartate 4-semialdehyde. L-Aspartate 4-semialdehyde + Orthophosphate + NADP+ <=> 4-Phospho-L-aspartate + NADPH + H+ (R02291, EC 1.2.1.11). Catalysed by aspartate-semialdehyde dehydrogenase: M876_15915.
3. L-Aspartate 4-semialdehyde <=> L-Homoserine. L-Homoserine + NAD+ <=> L-Aspartate 4-semialdehyde + NADH + H+ (R01773, EC 1.1.1.3). Catalysed by bifunctional aspartokinase / homoserine dehydrogenase 1: M876_08345, M876_15090. Alternatively: L-Homoserine + NADP+ <=> L-Aspartate 4-semialdehyde + NADPH + H+ (R01775, EC 1.1.1.3). Catalysed by bifunctional aspartokinase / homoserine dehydrogenase 1: M876_08345, M876_15090.
4. L-Homoserine <=> O-Succinyl-L-homoserine. Succinyl-CoA + L-Homoserine <=> CoA + O-Succinyl-L-homoserine (R01777, EC 2.3.1.46). Catalysed by homoserine O-acetyltransferase/O-succinyltransferase: M876_15095.
5. O-Succinyl-L-homoserine => L-Cystathionine. Reaction R03260. No gene is listed for this step.
6. From the product of step 3: L-Homoserine => O-Phospho-L-homoserine. ATP + L-Homoserine <=> ADP + O-Phospho-L-homoserine (R01771, EC 2.7.1.39). Catalysed by homoserine kinase: M876_08350.
7. O-Phospho-L-homoserine => L-Cystathionine. Reaction R13363. No gene is listed for this step.
8. L-Cystathionine => L-Homocysteine. L-Cystathionine + H2O <=> L-Homocysteine + Ammonia + Pyruvate (R01286, EC 4.4.1.13). Catalysed by cysteine-S-conjugate beta-lyase: M876_04470.
9. L-Homocysteine => L-Methionine. 5-Methyltetrahydrofolate + L-Homocysteine <=> Tetrahydrofolate + L-Methionine (R00946, EC 2.1.1.13). Catalysed by 5-methyltetrahydrofolate--homocysteine methyltransferase: M876_15065, M876_15075. Alternatively: 5-Methyltetrahydropteroyltri-L-glutamate + L-Homocysteine <=> Tetrahydropteroyltri-L-glutamate + L-Methionine (R04405, EC 2.1.1.14). Catalysed by 5-methyltetrahydropteroyltriglutamate--homocysteine methyltransferase: M876_03465.

Methionine degradation (module M00035, partly present):
1. L-Methionine => S-Adenosyl-L-methionine. Orthophosphate + Diphosphate + S-Adenosyl-L-methionine <=> ATP + L-Methionine + H2O (R00177, EC 2.5.1.6). Catalysed by S-adenosylmethionine synthetase: M876_16005.
2. S-Adenosyl-L-methionine => S-Adenosyl-L-homocysteine. Reaction R04858. No gene is listed for this step.
3. S-Adenosyl-L-homocysteine => L-Homocysteine. S-Adenosyl-L-homocysteine + H2O <=> Adenosine + L-Homocysteine (R00192, EC 3.13.2.1). Catalysed by adenosylhomocysteinase: M876_06715.
4. L-Serine + L-Homocysteine => L-Cystathionine. L-Serine + L-Homocysteine <=> L-Cystathionine + H2O (R01290, EC 4.2.1.22). Catalysed by cystathionine beta-synthase: M876_03500, M876_10080.

Further reactions:
- S-Adenosyl-L-methionine => S-Adenosylmethioninamine. S-Adenosyl-L-methionine + H+ <=> S-Adenosylmethioninamine + CO2 (R00178, EC 4.1.1.50). Catalysed by S-adenosylmethionine decarboxylase: M876_15240.
- S-Adenosylmethioninamine => 5'-Methylthioadenosine. S-Adenosylmethioninamine + Putrescine <=> 5'-Methylthioadenosine + Spermidine (R01920, EC 2.5.1.16). Catalysed by spermidine synthase: M876_15225.
- 5'-Methylthioadenosine => 5-Methylthio-D-ribose. 5'-Methylthioadenosine + H2O <=> Adenine + 5-Methylthio-D-ribose (R01401, EC 3.2.2.9). Catalysed by adenosylhomocysteine nucleosidase: M876_17270.
- S-Adenosyl-L-homocysteine => S-Ribosyl-L-homocysteine. S-Adenosyl-L-homocysteine + H2O <=> S-Ribosyl-L-homocysteine + Adenine (R00194, EC 3.2.2.9). Catalysed by adenosylhomocysteine nucleosidase: M876_17270.
- Methanethiol => L-Methionine. O-Acetyl-L-homoserine + Methanethiol <=> L-Methionine + Acetate (R00651, EC 2.5.1.49). Catalysed by O-acetylhomoserine (thiol)-lyase: M876_15250.
- L-Homoserine => O-Acetyl-L-homoserine. Acetyl-CoA + L-Homoserine <=> CoA + O-Acetyl-L-homoserine (R01776, EC 2.3.1.31). Catalysed by homoserine O-acetyltransferase/O-succinyltransferase: M876_15095.
- O-Acetyl-L-homoserine => L-Homocysteine. O-Acetyl-L-homoserine + Hydrogen sulfide <=> L-Homocysteine + Acetate (R01287, EC 2.5.1.49). Catalysed by O-acetylhomoserine (thiol)-lyase: M876_15250.
- O-Acetyl-L-homoserine => L-Homocysteine. O-Acetyl-L-homoserine + Thiosulfate + Thioredoxin + H+ <=> L-Homocysteine + Sulfite + Thioredoxin disulfide + Acetate (R02026). Catalysed by O-acetylhomoserine (thiol)-lyase: M876_15250.
- 2-Oxobutanoate <=> (S)-2-Aminobutanoate. (S)-2-Aminobutanoate + 2-Oxoglutarate <=> 2-Oxobutanoate + L-Glutamate (R10991, EC 2.6.1.42). Catalysed by branched-chain amino acid aminotransferase: M876_07260.
- O-Succinyl-L-homoserine => L-Homocysteine. O-Succinyl-L-homoserine + Hydrogen sulfide <=> L-Homocysteine + Succinate (R01288, EC 2.5.1.-). Catalysed by O-succinylhomoserine sulfhydrylase: M876_15085.
- L-Cysteine <=> Pyruvate. L-Cysteine + H2O <=> Hydrogen sulfide + Pyruvate + Ammonia (R00782, EC 4.4.1.13). Catalysed by cysteine-S-conjugate beta-lyase: M876_04470.
- 3-Sulfino-L-alanine => 3-Sulfinylpyruvate. 3-Sulfino-L-alanine + 2-Oxoglutarate <=> 3-Sulfinylpyruvate + L-Glutamate (R02619, EC 2.6.1.1). Catalysed by aspartate aminotransferase: M876_01805, M876_08455, M876_10170.
- Mercaptopyruvate => Pyruvate. Mercaptopyruvate + Thioredoxin <=> Hydrogen sulfide + Pyruvate + Thioredoxin disulfide (R03105, EC 2.8.1.2). Catalysed by thiosulfate/3-mercaptopyruvate sulfurtransferase: M876_15890.
- L-Cysteine <=> Mercaptopyruvate. L-Cysteine + 2-Oxoglutarate <=> Mercaptopyruvate + Glutamate (R00896, EC 2.6.1.1). Catalysed by aspartate aminotransferase: M876_01805, M876_08455, M876_10170.
- L-Cysteate <=> 3-Sulfopyruvate. L-Cysteate + 2-Oxoglutarate <=> 3-Sulfopyruvate + L-Glutamate (R02433, EC 2.6.1.1). Catalysed by aspartate aminotransferase: M876_01805, M876_08455, M876_10170.
- L-Cystine => Thiocysteine. L-Cystine + H2O <=> Pyruvate + Ammonia + Thiocysteine (R02408, EC 4.4.1.13). Catalysed by cysteine-S-conjugate beta-lyase: M876_04470.
- L-Serine => Dehydroalanine. L-Serine <=> Dehydroalanine + H2O (R00590, EC 4.3.1.17). Catalysed by L-serine dehydratase: M876_11295.
- O-Phospho-L-serine <=> 3-Phosphonooxypyruvate. O-Phospho-L-serine + 2-Oxoglutarate <=> 3-Phosphonooxypyruvate + L-Glutamate (R04173, EC 2.6.1.52). Catalysed by phosphoserine aminotransferase: M876_09015.
- 3-Phosphonooxypyruvate <=> 3-Phospho-D-glycerate. 3-Phospho-D-glycerate + NAD+ <=> 3-Phosphonooxypyruvate + NADH + H+ (R01513, EC 1.1.1.95). Catalysed by D-3-phosphoglycerate dehydrogenase / 2-oxoglutarate reductase: M876_07340, M876_09020, M876_16060.
- O-Phospho-L-serine => L-Cysteine. O-Phospho-L-serine + Hydrogen sulfide <=> L-Cysteine + Orthophosphate (R07274, EC 2.5.1.47). Catalysed by cysteine synthase: M876_13450.
- L-Methionine S-oxide => L-Methionine. L-Methionine + Thioredoxin disulfide + H2O <=> L-Methionine S-oxide + Thioredoxin (R02025, EC 1.8.4.14). Catalysed by L-methionine (R)-S-oxide reductase: M876_11375.
- (2R)-3-Sulfolactate <=> 3-Sulfopyruvate. (2R)-3-Sulfolactate + NAD+ <=> 3-Sulfopyruvate + NADH + H+ (R07136, EC 1.1.1.37). Catalysed by malate dehydrogenase: M876_02175.

Compounds on the reference map, across all species:
S-Adenosyl-L-methionine; S-Adenosyl-L-homocysteine; Pyruvate; L-Alanine; L-Aspartate; Glutathione; Sulfate; L-Serine; L-Methionine; Sulfite; L-Cysteine; 2-Oxobutanoate; L-Homocysteine; 5'-Methylthioadenosine; 3-Phospho-D-glycerate; L-Homoserine; Hydrogen sulfide; Methanethiol; L-Aspartate 4-semialdehyde; L-Cystine; L-Cysteate; 3-Sulfino-L-alanine; D-Cysteine; Mercaptopyruvate; O-Acetyl-L-serine; O-Phospho-L-serine; O-Acetyl-L-homoserine; O-Phospho-L-homoserine; O-Succinyl-L-homoserine; S-Adenosylmethioninamine; 4-Methylthio-2-oxobutanoic acid; 1-Aminocyclopropane-1-carboxylate; L-Homocystine; Thiocysteine; Dehydroalanine; L-Cystathionine; (S)-2-Aminobutanoate; L-Methionine S-oxide; 4-Phospho-L-aspartate; 5-Methylthio-D-ribose; N-Formylmethionine; 3-Phosphonooxypyruvate; S-Inosyl-L-homocysteine; S-Ribosyl-L-homocysteine; S-Methyl-5-thio-D-ribose 1-phosphate; S-Methyl-5-thio-D-ribulose 1-phosphate; Nicotianamine; Aminoacyl-L-methionine; S-Glutathionyl-L-cysteine; 3-Sulfinylpyruvate; 3-Sulfopyruvate; 3-Mercaptolactate; S-Sulfo-L-cysteine; Ethylene; 3-(Methylthio)propanoate; Sulfur dioxide; 1-Deoxy-D-xylulose 5-phosphate; HSO3-; (S)-3-Sulfolactate; (2R)-3-Sulfolactate; 1,2-Dihydroxy-5-(methylthio)pent-1-en-3-one; 2,3-Diketo-5-methylthiopentyl-1-phosphate; 2-Hydroxy-3-keto-5-methylthiopentenyl-1-phosphate; N-Acyl-L-homoserine lactone; 5'-S-Methyl-5'-thioinosine; gamma-L-Glutamyl-L-2-aminobutyrate; Ophthalmate; S-Methyl-1-thio-D-xylulose 5-phosphate

Modules complete in this genome:
- Cysteine biosynthesis, serine => cysteine (M00021)

Related pathways:
- Glycolysis / Gluconeogenesis; Alanine, aspartate and glutamate metabolism; Glycine, serine and threonine metabolism; Valine, leucine and isoleucine biosynthesis; Taurine and hypotaurine metabolism; Glutathione metabolism; Pyruvate metabolism; Propanoate metabolism; Pantothenate and CoA biosynthesis; Terpenoid backbone biosynthesis; Sulfur metabolism
